Pathway: Biosynthesis of secondary metabolites - Nostoc sp. CENA543 (part 1 of 3)
KEGG pathway noe01110
Organism: Nostoc sp. CENA543 (Prokaryotes > Bacteria > Cyanobacteriota > Nostoc)
Derived from the reference map by orthology, which does not show that the pathway is active here.
Class: Pathway map

[Tocopherol/tocotorienol biosynthesis, homogentisate + phytyl/geranylgeranyl-PP => tocopherol/tocotorienol (module M00112, complete in this genome)]
(1) Phytyl diphosphate + Homogentisate <=> 2-Methyl-6-phytylquinol. Phytyl diphosphate + Homogentisate <=> 2-Methyl-6-phytylquinol + Diphosphate + CO2 (R07500, EC 2.5.1.115). Catalysed by homogentisate phytyltransferase / homogentisate geranylgeranyltransferase: CLI64_25765.
(2) 2-Methyl-6-phytylquinol <=> 2,3-Dimethyl-5-phytylquinol. 2-Methyl-6-phytylquinol + S-Adenosyl-L-methionine <=> 2,3-Dimethyl-5-phytylquinol + S-Adenosyl-L-homocysteine (R07501, EC 2.1.1.295). Catalysed by MPBQ/MSBQ methyltransferase: CLI64_15980.
(3) 2,3-Dimethyl-5-phytylquinol <=> gamma-Tocopherol (R07502, EC 5.5.1.24). Catalysed by tocopherol cyclase: CLI64_21410.
(4) gamma-Tocopherol <=> alpha-Tocopherol. S-Adenosyl-L-methionine + gamma-Tocopherol <=> S-Adenosyl-L-homocysteine + alpha-Tocopherol (R07236, EC 2.1.1.95). Catalysed by tocopherol O-methyltransferase: CLI64_01445.
(5) From the product of step 1: 2-Methyl-6-phytylquinol <=> delta-Tocopherol (R07503, EC 5.5.1.24). Catalysed by tocopherol cyclase: CLI64_21410.
(6) delta-Tocopherol <=> beta-Tocopherol. delta-Tocopherol + S-Adenosyl-L-methionine <=> beta-Tocopherol + S-Adenosyl-L-homocysteine (R07504, EC 2.1.1.95). Catalysed by tocopherol O-methyltransferase: CLI64_01445.
(7) From the substrate of step 1: Geranylgeranyl diphosphate + Homogentisate <=> 6-Geranylgeranyl-2-methylbenzene-1,4-diol. Geranylgeranyl diphosphate + Homogentisate <=> Diphosphate + 6-Geranylgeranyl-2-methylbenzene-1,4-diol + CO2 (R10708, EC 2.5.1.116). Catalysed by homogentisate phytyltransferase / homogentisate geranylgeranyltransferase: CLI64_25765.
(8) 6-Geranylgeranyl-2-methylbenzene-1,4-diol <=> 6-Geranylgeranyl-2,3-dimethylbenzene-1,4-diol. S-Adenosyl-L-methionine + 6-Geranylgeranyl-2-methylbenzene-1,4-diol <=> S-Adenosyl-L-homocysteine + 6-Geranylgeranyl-2,3-dimethylbenzene-1,4-diol (R10710, EC 2.1.1.295). Catalysed by MPBQ/MSBQ methyltransferase: CLI64_15980.
(9) 6-Geranylgeranyl-2,3-dimethylbenzene-1,4-diol <=> gamma-Tocotrienol. gamma-Tocotrienol <=> 6-Geranylgeranyl-2,3-dimethylbenzene-1,4-diol (R10624, EC 5.5.1.24). Catalysed by tocopherol cyclase: CLI64_21410.
(10) gamma-Tocotrienol <=> alpha-Tocotrienol. S-Adenosyl-L-methionine + gamma-Tocotrienol <=> S-Adenosyl-L-homocysteine + alpha-Tocotrienol (R10491, EC 2.1.1.95). Catalysed by tocopherol O-methyltransferase: CLI64_01445.
(11) From the product of step 7: 6-Geranylgeranyl-2-methylbenzene-1,4-diol <=> delta-Tocotrienol. delta-Tocotrienol <=> 6-Geranylgeranyl-2-methylbenzene-1,4-diol (R10623, EC 5.5.1.24). Catalysed by tocopherol cyclase: CLI64_21410.
(12) delta-Tocotrienol <=> beta-Tocotrienol. S-Adenosyl-L-methionine + delta-Tocotrienol <=> S-Adenosyl-L-homocysteine + beta-Tocotrienol (R10492, EC 2.1.1.95). Catalysed by tocopherol O-methyltransferase: CLI64_01445.

[Lycopene biosynthesis, geranylgeranyl-PP => lycopene (module M00097, complete in this genome)]
(1) Geranylgeranyl diphosphate <=> Prephytoene diphosphate. 2 Geranylgeranyl diphosphate <=> Diphosphate + Prephytoene diphosphate (R02065, EC 2.5.1.32). Catalysed by 15-cis-phytoene synthase: CLI64_05540.
(2) Prephytoene diphosphate <=> 15-cis-Phytoene. Prephytoene diphosphate <=> Diphosphate + 15-cis-Phytoene (R04218, EC 2.5.1.32). Catalysed by 15-cis-phytoene synthase: CLI64_05540.
(3) 15-cis-Phytoene <=> 15,9'-dicis-Phytofluene. 15-cis-Phytoene + Plastoquinone <=> 15,9'-dicis-Phytofluene + Plastoquinol (R09653, EC 1.3.5.5). Catalysed by 15-cis-phytoene desaturase: pds (CLI64_05545).
(4) 15,9'-dicis-Phytofluene <=> 9,15,9'-tricis-zeta-Carotene. 15,9'-dicis-Phytofluene + Plastoquinone <=> 9,15,9'-tricis-zeta-Carotene + Plastoquinol (R09654, EC 1.3.5.5). Catalysed by 15-cis-phytoene desaturase: pds.
(5) 9,15,9'-tricis-zeta-Carotene <=> 9,9'-dicis-zeta-Carotene (R09655, EC 5.2.1.12). Catalysed by zeta-carotene isomerase: CLI64_04270.
(6) 9,9'-dicis-zeta-Carotene <=> 7,9,9'-tricis-Neurosporene. 9,9'-dicis-zeta-Carotene + Quinone <=> 7,9,9'-tricis-Neurosporene + Hydroquinone (R09656, EC 1.3.5.6). Catalysed by zeta-carotene desaturase: zds (CLI64_24205).
(7) 7,9,9'-tricis-Neurosporene <=> 7,9,7',9'-tetracis-Lycopene. 7,9,9'-tricis-Neurosporene + Quinone <=> 7,9,7',9'-tetracis-Lycopene + Hydroquinone (R09658, EC 1.3.5.6). Catalysed by zeta-carotene desaturase: zds.
(8) 7,9,7',9'-tetracis-Lycopene <=> Lycopene (R07512, EC 5.2.1.13). Catalysed by prolycopene isomerase: crtH (CLI64_01070).
(9) From the product of step 2: 15-cis-Phytoene <=> all-trans-Phytofluene. Reaction R09692. No gene is listed for this step.
(10) all-trans-Phytofluene <=> all-trans-zeta-Carotene. all-trans-Phytofluene + Acceptor <=> all-trans-zeta-Carotene + Reduced acceptor (R04787, EC 1.3.5.5). Catalysed by 15-cis-phytoene desaturase: pds.
(11) all-trans-zeta-Carotene <=> all-trans-Neurosporene. all-trans-zeta-Carotene + Reduced acceptor + Oxygen <=> all-trans-Neurosporene + 2 H2O + Acceptor (R04798, EC 1.3.5.6). Catalysed by zeta-carotene desaturase: zds.
(12) all-trans-Neurosporene <=> Lycopene. all-trans-Neurosporene + Reduced acceptor + Oxygen <=> Lycopene + Acceptor + 2 H2O (R04800, EC 1.3.5.6). Catalysed by zeta-carotene desaturase: zds.

[Heme biosynthesis, plants and bacteria, glutamate => heme (module M00121, complete in this genome)]
(1) L-Glutamate <=> L-Glutamyl-tRNA(Glu). tRNA(Glu) + L-Glutamate + ATP <=> L-Glutamyl-tRNA(Glu) + Diphosphate + AMP (R05578, EC 6.1.1.17). Catalysed by glutamyl-tRNA synthetase: CLI64_06015.
(2) L-Glutamyl-tRNA(Glu) <=> (S)-4-Amino-5-oxopentanoate. L-Glutamyl-tRNA(Glu) + NADPH + H+ <=> (S)-4-Amino-5-oxopentanoate + tRNA(Glu) + NADP+ (R04109, EC 1.2.1.70). Catalysed by glutamyl-tRNA reductase: CLI64_18450.
(3) (S)-4-Amino-5-oxopentanoate <=> 5-Aminolevulinate. 5-Aminolevulinate <=> (S)-4-Amino-5-oxopentanoate (R02272, EC 5.4.3.8). Catalysed by glutamate-1-semialdehyde 2,1-aminomutase: hemL (CLI64_16415).
(4) 5-Aminolevulinate <=> Porphobilinogen. 2 5-Aminolevulinate <=> Porphobilinogen + 2 H2O (R00036, EC 4.2.1.24). Catalysed by porphobilinogen synthase: CLI64_13060, CLI64_26905.
(5) Porphobilinogen <=> Hydroxymethylbilane. 4 Porphobilinogen + H2O <=> Hydroxymethylbilane + 4 Ammonia (R00084, EC 2.5.1.61). Catalysed by hydroxymethylbilane synthase: CLI64_27420.
(6) Hydroxymethylbilane <=> Uroporphyrinogen III. Hydroxymethylbilane <=> Uroporphyrinogen III + H2O (R03165, EC 4.2.1.75). Catalysed by uroporphyrinogen III methyltransferase / synthase: cobA (CLI64_25775).
(7) Uroporphyrinogen III <=> Coproporphyrinogen III. Uroporphyrinogen III <=> Coproporphyrinogen III + 4 CO2 (R03197, EC 4.1.1.37). Catalysed by uroporphyrinogen decarboxylase: CLI64_06970.
(8) Coproporphyrinogen III <=> Protoporphyrinogen IX. Coproporphyrinogen III + Oxygen <=> Protoporphyrinogen IX + 2 CO2 + 2 H2O (R03220, EC 1.3.3.3). Catalysed by coproporphyrinogen III oxidase: CLI64_14575, CLI64_28000. Alternatively: Coproporphyrinogen III + 2 S-Adenosyl-L-methionine <=> Protoporphyrinogen IX + 2 CO2 + 2 L-Methionine + 2 5'-Deoxyadenosine (R06895, EC 1.3.98.3). Catalysed by oxygen-independent coproporphyrinogen III oxidase: hemN (CLI64_10680), CLI64_13145, hemN (CLI64_27990).
(9) Protoporphyrinogen IX => Protoporphyrin. Protoporphyrinogen IX + 3 Acceptor <=> Protoporphyrin + 3 Reduced acceptor (R12605, EC 1.3.99.-). Catalysed by protoporphyrinogen IX oxidase: CLI64_02675.
(10) Protoporphyrin <=> Heme. Protoporphyrin + Fe2+ <=> Heme + 2 H+ (R00310, EC 4.98.1.1). Catalysed by protoporphyrin/coproporphyrin ferrochelatase: CLI64_09840, CLI64_19700.

[Phylloquinone biosynthesis, chorismate (+ phytyl-PP) => phylloquinol (module M00932, complete in this genome)]
(1) Chorismate <=> Isochorismate (R01717, EC 5.4.4.2). Catalysed by menaquinone-specific isochorismate synthase: CLI64_20385.
(2) Isochorismate <=> 2-Succinyl-5-enolpyruvyl-6-hydroxy-3-cyclohexene-1-carboxylate. Isochorismate + 2-Oxoglutarate <=> 2-Succinyl-5-enolpyruvyl-6-hydroxy-3-cyclohexene-1-carboxylate + CO2 (R08165, EC 2.2.1.9). Catalysed by 2-succinyl-5-enolpyruvyl-6-hydroxy-3-cyclohexene-1-carboxylate synthase: CLI64_24145.
(3) 2-Succinyl-5-enolpyruvyl-6-hydroxy-3-cyclohexene-1-carboxylate <=> (1R,6R)-6-Hydroxy-2-succinylcyclohexa-2,4-diene-1-carboxylate. 2-Succinyl-5-enolpyruvyl-6-hydroxy-3-cyclohexene-1-carboxylate <=> (1R,6R)-6-Hydroxy-2-succinylcyclohexa-2,4-diene-1-carboxylate + Pyruvate (R08166, EC 4.2.99.20). Catalysed by 2-succinyl-6-hydroxy-2,4-cyclohexadiene-1-carboxylate synthase: menH (CLI64_25165).
(4) (1R,6R)-6-Hydroxy-2-succinylcyclohexa-2,4-diene-1-carboxylate <=> 2-Succinylbenzoate. 2-Succinylbenzoate + H2O <=> (1R,6R)-6-Hydroxy-2-succinylcyclohexa-2,4-diene-1-carboxylate (R04031, EC 4.2.1.113). Catalysed by o-succinylbenzoate synthase: CLI64_20375.
(5) 2-Succinylbenzoate <=> 2-Succinylbenzoyl-CoA. ATP + 2-Succinylbenzoate + CoA <=> AMP + Diphosphate + 2-Succinylbenzoyl-CoA (R04030, EC 6.2.1.26). Catalysed by o-succinylbenzoate---CoA ligase: CLI64_20370.
(6) 2-Succinylbenzoyl-CoA <=> 1,4-Dihydroxy-2-naphthoyl-CoA. 2-Succinylbenzoyl-CoA <=> 1,4-Dihydroxy-2-naphthoyl-CoA + H2O (R07263, EC 4.1.3.36). Catalysed by naphthoate synthase: CLI64_01625.
(7) 1,4-Dihydroxy-2-naphthoyl-CoA <=> 1,4-Dihydroxy-2-naphthoate. 1,4-Dihydroxy-2-naphthoyl-CoA + H2O <=> 1,4-Dihydroxy-2-naphthoate + CoA (R07262, EC 3.1.2.28). Catalysed by 1,4-dihydroxy-2-naphthoyl-CoA hydrolase: CLI64_20365.
(8) 1,4-Dihydroxy-2-naphthoate => 2-Carboxy-1,4-naphthoquinone. Reaction R12254. No gene is listed for this step.
(9) 2-Carboxy-1,4-naphthoquinone + Phytyl diphosphate <=> 2-Phytyl-1,4-naphthoquinone. Phytyl diphosphate + 2-Carboxy-1,4-naphthoquinone <=> 2-Phytyl-1,4-naphthoquinone + Diphosphate + CO2 (R12255, EC 2.5.1.130). Catalysed by 2-carboxy-1,4-naphthoquinone phytyltransferase: CLI64_20380.
(10) 2-Phytyl-1,4-naphthoquinone <=> Demethylphylloquinol. 2-Phytyl-1,4-naphthoquinone + NADPH + H+ <=> Demethylphylloquinol + NADP+ (R11061, EC 1.6.5.12). Catalysed by demethylphylloquinone reductase: CLI64_02480.
(11) Demethylphylloquinol <=> Phylloquinol. Demethylphylloquinol + S-Adenosyl-L-methionine <=> Phylloquinol + S-Adenosyl-L-homocysteine (R04994, EC 2.1.1.329). Catalysed by demethylphylloquinol methyltransferase: CLI64_12695.

[C5 isoprenoid biosynthesis, non-mevalonate pathway (module M00096, complete in this genome)]
(1) D-Glyceraldehyde 3-phosphate + Pyruvate <=> 1-Deoxy-D-xylulose 5-phosphate. Pyruvate + D-Glyceraldehyde 3-phosphate <=> 1-Deoxy-D-xylulose 5-phosphate + CO2 (R05636, EC 2.2.1.7). Catalysed by 1-deoxy-D-xylulose-5-phosphate synthase: CLI64_02640.
(2) 1-Deoxy-D-xylulose 5-phosphate <=> 2-C-Methyl-D-erythritol 4-phosphate. 2-C-Methyl-D-erythritol 4-phosphate + NADP+ <=> 1-Deoxy-D-xylulose 5-phosphate + NADPH + H+ (R05688, EC 1.1.1.267). Catalysed by 1-deoxy-D-xylulose-5-phosphate reductoisomerase: CLI64_01395.
(3) 2-C-Methyl-D-erythritol 4-phosphate <=> 4-(Cytidine 5'-diphospho)-2-C-methyl-D-erythritol. 2-C-Methyl-D-erythritol 4-phosphate + CTP <=> 4-(Cytidine 5'-diphospho)-2-C-methyl-D-erythritol + Diphosphate (R05633, EC 2.7.7.60). Catalysed by 2-C-methyl-D-erythritol 4-phosphate cytidylyltransferase: CLI64_26700.
(4) 4-(Cytidine 5'-diphospho)-2-C-methyl-D-erythritol <=> 2-Phospho-4-(cytidine 5'-diphospho)-2-C-methyl-D-erythritol. 4-(Cytidine 5'-diphospho)-2-C-methyl-D-erythritol + ATP <=> 2-Phospho-4-(cytidine 5'-diphospho)-2-C-methyl-D-erythritol + ADP (R05634, EC 2.7.1.148). Catalysed by 4-diphosphocytidyl-2-C-methyl-D-erythritol kinase: CLI64_08990.
(5) 2-Phospho-4-(cytidine 5'-diphospho)-2-C-methyl-D-erythritol <=> 2-C-Methyl-D-erythritol 2,4-cyclodiphosphate. 2-Phospho-4-(cytidine 5'-diphospho)-2-C-methyl-D-erythritol <=> 2-C-Methyl-D-erythritol 2,4-cyclodiphosphate + CMP (R05637, EC 4.6.1.12). Catalysed by 2-C-methyl-D-erythritol 2,4-cyclodiphosphate synthase: CLI64_26245.
(6) 2-C-Methyl-D-erythritol 2,4-cyclodiphosphate <=> 1-Hydroxy-2-methyl-2-butenyl 4-diphosphate. 2-C-Methyl-D-erythritol 2,4-cyclodiphosphate + 2 Reduced ferredoxin <=> 1-Hydroxy-2-methyl-2-butenyl 4-diphosphate + H2O + 2 Oxidized ferredoxin (R08689, EC 1.17.7.1). Catalysed by (E)-4-hydroxy-3-methylbut-2-enyl-diphosphate synthase: ispG (CLI64_00785). Alternatively: 1-Hydroxy-2-methyl-2-butenyl 4-diphosphate + H2O + Oxidized flavodoxin <=> 2-C-Methyl-D-erythritol 2,4-cyclodiphosphate + Reduced flavodoxin (R10859, EC 1.17.7.3). Catalysed by (E)-4-hydroxy-3-methylbut-2-enyl-diphosphate synthase: ispG.
(7) 1-Hydroxy-2-methyl-2-butenyl 4-diphosphate <=> Isopentenyl diphosphate. 1-Hydroxy-2-methyl-2-butenyl 4-diphosphate + 2 Reduced ferredoxin + 2 H+ <=> Isopentenyl diphosphate + 2 Oxidized ferredoxin + H2O (R05884, EC 1.17.7.4). Catalysed by 4-hydroxy-3-methylbut-2-en-1-yl diphosphate reductase: CLI64_24455.
(8) Isopentenyl diphosphate <=> Dimethylallyl diphosphate (R01123, EC 5.3.3.2). Catalysed by isopentenyl-diphosphate Delta-isomerase: CLI64_19345.

[Lysine biosynthesis, DAP aminotransferase pathway, aspartate => lysine (module M00527, complete in this genome)]
(1) L-Aspartate <=> 4-Phospho-L-aspartate. ATP + L-Aspartate <=> ADP + 4-Phospho-L-aspartate (R00480, EC 2.7.2.4). Catalysed by aspartate kinase: CLI64_24745.
(2) 4-Phospho-L-aspartate <=> L-Aspartate 4-semialdehyde. L-Aspartate 4-semialdehyde + Orthophosphate + NADP+ <=> 4-Phospho-L-aspartate + NADPH + H+ (R02291, EC 1.2.1.11). Catalysed by aspartate-semialdehyde dehydrogenase: CLI64_27825.
(3) L-Aspartate 4-semialdehyde <=> (2S,4S)-4-Hydroxy-2,3,4,5-tetrahydrodipicolinate. L-Aspartate 4-semialdehyde + Pyruvate <=> (2S,4S)-4-Hydroxy-2,3,4,5-tetrahydrodipicolinate + H2O (R10147, EC 4.3.3.7). Catalysed by 4-hydroxy-tetrahydrodipicolinate synthase: CLI64_27820.
(4) (2S,4S)-4-Hydroxy-2,3,4,5-tetrahydrodipicolinate <=> 2,3,4,5-Tetrahydrodipicolinate. 2,3,4,5-Tetrahydrodipicolinate + NAD+ + H2O <=> (2S,4S)-4-Hydroxy-2,3,4,5-tetrahydrodipicolinate + NADH + H+ (R04198, EC 1.17.1.8). Catalysed by 4-hydroxy-tetrahydrodipicolinate reductase: CLI64_07670. Alternatively: 2,3,4,5-Tetrahydrodipicolinate + NADP+ + H2O <=> (2S,4S)-4-Hydroxy-2,3,4,5-tetrahydrodipicolinate + NADPH + H+ (R04199, EC 1.17.1.8). Catalysed by 4-hydroxy-tetrahydrodipicolinate reductase: CLI64_07670.
(5) 2,3,4,5-Tetrahydrodipicolinate <=> LL-2,6-Diaminoheptanedioate. LL-2,6-Diaminoheptanedioate + 2-Oxoglutarate <=> 2,3,4,5-Tetrahydrodipicolinate + L-Glutamate + H2O (R07613, EC 2.6.1.83). Catalysed by LL-diaminopimelate aminotransferase: CLI64_10165, CLI64_20630, CLI64_21915.
(6) LL-2,6-Diaminoheptanedioate <=> meso-2,6-Diaminoheptanedioate (R02735, EC 5.1.1.7). Catalysed by diaminopimelate epimerase: CLI64_04525, CLI64_06330.
(7) meso-2,6-Diaminoheptanedioate <=> L-Lysine. meso-2,6-Diaminoheptanedioate <=> L-Lysine + CO2 (R00451, EC 4.1.1.20). Catalysed by diaminopimelate decarboxylase: lysA (CLI64_22595).

[Tryptophan biosynthesis, chorismate => tryptophan (module M00023, complete in this genome)]
(1) Chorismate <=> Anthranilate. Chorismate + Ammonia <=> Anthranilate + Pyruvate + H2O (R00985, EC 4.1.3.27). Catalysed by anthranilate synthase component I: trpE (CLI64_24800); anthranilate synthase component II: CLI64_21755. Alternatively: Chorismate + L-Glutamine <=> Anthranilate + Pyruvate + L-Glutamate (R00986, EC 4.1.3.27). Catalysed by anthranilate synthase component I: trpE; anthranilate synthase component II: CLI64_21755.
(2) Anthranilate <=> N-(5-Phospho-D-ribosyl)anthranilate. N-(5-Phospho-D-ribosyl)anthranilate + Diphosphate <=> Anthranilate + 5-Phospho-alpha-D-ribose 1-diphosphate (R01073, EC 2.4.2.18). Catalysed by anthranilate phosphoribosyltransferase: trpD (CLI64_25080).
(3) N-(5-Phospho-D-ribosyl)anthranilate <=> 1-(2-Carboxyphenylamino)-1-deoxy-D-ribulose 5-phosphate (R03509, EC 5.3.1.24). Catalysed by phosphoribosylanthranilate isomerase: CLI64_08860.
(4) 1-(2-Carboxyphenylamino)-1-deoxy-D-ribulose 5-phosphate <=> Indoleglycerol phosphate. 1-(2-Carboxyphenylamino)-1-deoxy-D-ribulose 5-phosphate <=> Indoleglycerol phosphate + CO2 + H2O (R03508, EC 4.1.1.48). Catalysed by indole-3-glycerol phosphate synthase: CLI64_08965, CLI64_27965.
(5) Indoleglycerol phosphate <=> L-Tryptophan. L-Serine + Indoleglycerol phosphate <=> L-Tryptophan + D-Glyceraldehyde 3-phosphate + H2O (R02722, EC 4.2.1.20). Catalysed by tryptophan synthase alpha chain: trpA (CLI64_16515); tryptophan synthase beta chain: trpB (CLI64_10095).

[Threonine biosynthesis, aspartate => homoserine => threonine (module M00018, complete in this genome)]
(1) L-Aspartate <=> 4-Phospho-L-aspartate. Reaction R00480 (CLI64_24745), as in step 1 of module M00527.
(2) 4-Phospho-L-aspartate <=> L-Aspartate 4-semialdehyde. Reaction R02291 (CLI64_27825), as in step 2 of module M00527.
(3) L-Aspartate 4-semialdehyde <=> L-Homoserine. L-Homoserine + NAD+ <=> L-Aspartate 4-semialdehyde + NADH + H+ (R01773, EC 1.1.1.3). Catalysed by homoserine dehydrogenase: CLI64_25525. Alternatively: L-Homoserine + NADP+ <=> L-Aspartate 4-semialdehyde + NADPH + H+ (R01775, EC 1.1.1.3). Catalysed by homoserine dehydrogenase: CLI64_25525.
(4) L-Homoserine <=> O-Phospho-L-homoserine. ATP + L-Homoserine <=> ADP + O-Phospho-L-homoserine (R01771, EC 2.7.1.39). Catalysed by homoserine kinase: CLI64_13910.
(5) O-Phospho-L-homoserine <=> L-Threonine. O-Phospho-L-homoserine + H2O <=> L-Threonine + Orthophosphate (R01466, EC 4.2.3.1). Catalysed by threonine synthase: CLI64_05510, CLI64_18885.

[Ornithine-ammonia cycle (module M00978, complete in this genome)]
(1) Ammonia <=> L-Glutamine. ATP + L-Glutamate + Ammonia <=> ADP + Orthophosphate + L-Glutamine (R00253, EC 6.3.1.2). Catalysed by glutamine synthetase: CLI64_10420, glnA (CLI64_24730).
(2) L-Glutamine <=> Carbamoyl phosphate. 2 ATP + L-Glutamine + HCO3- + H2O <=> 2 ADP + Orthophosphate + L-Glutamate + Carbamoyl phosphate (R00575, EC 6.3.5.5). Catalysed by carbamoyl-phosphate synthase large subunit: carB (CLI64_26660); carbamoyl-phosphate synthase small subunit: CLI64_25070.
(3) Carbamoyl phosphate <=> L-Citrulline. Carbamoyl phosphate + L-Ornithine <=> Orthophosphate + L-Citrulline (R01398, EC 2.1.3.3). Catalysed by ornithine carbamoyltransferase: argF (CLI64_12085).
(4) L-Citrulline <=> N-(L-Arginino)succinate. ATP + L-Citrulline + L-Aspartate <=> AMP + Diphosphate + N-(L-Arginino)succinate (R01954, EC 6.3.4.5). Catalysed by argininosuccinate synthase: CLI64_23475.
(5) N-(L-Arginino)succinate <=> L-Arginine. N-(L-Arginino)succinate <=> Fumarate + L-Arginine (R01086, EC 4.3.2.1). Catalysed by argininosuccinate lyase: argH (CLI64_26275).
(6) L-Arginine <=> CO2 + Ammonia. L-Arginine + 2 H2O <=> L-Ornithine + CO2 + 2 Ammonia (R13308, EC 3.5.3.27). Catalysed by arginine dihydrolase / ornithine cyclodeaminase: CLI64_10430.

[Leucine biosynthesis, 2-oxoisovalerate => 2-oxoisocaproate (module M00432, complete in this genome)]
(1) 3-Methyl-2-oxobutanoic acid + Acetyl-CoA <=> alpha-Isopropylmalate. alpha-Isopropylmalate + CoA <=> Acetyl-CoA + 3-Methyl-2-oxobutanoic acid + H2O (R01213, EC 2.3.3.13). Catalysed by 2-isopropylmalate synthase: cimA (CLI64_02710), CLI64_04520.
(2) alpha-Isopropylmalate <=> (2R,3S)-3-Isopropylmalate. alpha-Isopropylmalate <=> 2-Isopropylmaleate + H2O (R03968, EC 4.2.1.33). Catalysed by 3-isopropylmalate/(R)-2-methylmalate dehydratase large subunit: leuC (CLI64_07400), CLI64_21585; 3-isopropylmalate/(R)-2-methylmalate dehydratase small subunit: leuD (CLI64_07405). Then: (2R,3S)-3-Isopropylmalate <=> 2-Isopropylmaleate + H2O (R04001, EC 4.2.1.33). Catalysed by 3-isopropylmalate/(R)-2-methylmalate dehydratase large subunit: leuC, CLI64_21585; 3-isopropylmalate/(R)-2-methylmalate dehydratase small subunit: leuD.
(3) (2R,3S)-3-Isopropylmalate => 4-Methyl-2-oxopentanoate. (2R,3S)-3-Isopropylmalate + NAD+ <=> (2S)-2-Isopropyl-3-oxosuccinate + NADH + H+ (R04426, EC 1.1.1.85). Catalysed by 3-isopropylmalate dehydrogenase: leuB (CLI64_22675). Then: 4-Methyl-2-oxopentanoate + CO2 <=> (2S)-2-Isopropyl-3-oxosuccinate (R01652). Non-enzymatic.

[dTDP-L-Rha biosynthesis, Glc-1P => dTDP-L-Rha (module M00793, complete in this genome)]
(1) D-Glucose 1-phosphate <=> dTDP-glucose. dTTP + D-Glucose 1-phosphate <=> Diphosphate + dTDP-glucose (R02328, EC 2.7.7.24). Catalysed by glucose-1-phosphate thymidylyltransferase: rfbA (CLI64_19945).
(2) dTDP-glucose <=> dTDP-4-oxo-6-deoxy-D-glucose. dTDP-glucose <=> dTDP-4-oxo-6-deoxy-D-glucose + H2O (R06513, EC 4.2.1.46). Catalysed by dTDP-glucose 4,6-dehydratase: rfbB (CLI64_19940).
(3) dTDP-4-oxo-6-deoxy-D-glucose <=> dTDP-4-dehydro-beta-L-rhamnose (R06514, EC 5.1.3.13). Catalysed by dTDP-4-dehydrorhamnose 3,5-epimerase: rfbC (CLI64_14970).
(4) dTDP-4-dehydro-beta-L-rhamnose <=> dTDP-L-rhamnose. dTDP-L-rhamnose + NADP+ <=> dTDP-4-dehydro-beta-L-rhamnose + NADPH + H+ (R02777, EC 1.1.1.133). Catalysed by dTDP-4-dehydrorhamnose reductase: CLI64_13560, CLI64_18075.

[Zeaxanthin biosynthesis, lycopene => beta-carotene => zeaxanthin (module M01045, complete in this genome)]
(1) Lycopene <=> gamma-Carotene (R05341, EC 5.5.1.19). Catalysed by lycopene cyclase CruA: CLI64_02720; lycopene cyclase CruP: CLI64_02995.
(2) gamma-Carotene <=> beta-Carotene (R03824, EC 5.5.1.19). Catalysed by lycopene cyclase CruA: CLI64_02720; lycopene cyclase CruP: CLI64_02995.
(3) beta-Carotene <=> beta-Cryptoxanthin. beta-Carotene + 2 Reduced ferredoxin + H+ + Oxygen <=> beta-Cryptoxanthin + 2 Oxidized ferredoxin + H2O (R07558, EC 1.14.13.-). Catalysed by beta-carotene hydroxylase: CLI64_24880.
(4) beta-Cryptoxanthin <=> Zeaxanthin. beta-Cryptoxanthin + 2 Reduced ferredoxin + H+ + Oxygen <=> Zeaxanthin + 2 Oxidized ferredoxin + H2O (R07559, EC 1.14.13.-). Catalysed by beta-carotene hydroxylase: CLI64_24880.

[C10-C20 isoprenoid biosynthesis, bacteria (module M00364, complete in this genome)]
(1) Dimethylallyl diphosphate + Isopentenyl diphosphate <=> Geranyl diphosphate. Dimethylallyl diphosphate + Isopentenyl diphosphate <=> Diphosphate + Geranyl diphosphate (R01658, EC 2.5.1.1). Catalysed by geranylgeranyl diphosphate synthase, type II: CLI64_09515.
(2) Geranyl diphosphate + Isopentenyl diphosphate <=> trans,trans-Farnesyl diphosphate. Geranyl diphosphate + Isopentenyl diphosphate <=> Diphosphate + trans,trans-Farnesyl diphosphate (R02003, EC 2.5.1.10). Catalysed by geranylgeranyl diphosphate synthase, type II: CLI64_09515.
(3) trans,trans-Farnesyl diphosphate + Isopentenyl diphosphate <=> Geranylgeranyl diphosphate. trans,trans-Farnesyl diphosphate + Isopentenyl diphosphate <=> Diphosphate + Geranylgeranyl diphosphate (R02061, EC 2.5.1.29). Catalysed by geranylgeranyl diphosphate synthase, type II: CLI64_09515.

[Cysteine biosynthesis, serine => cysteine (module M00021, complete in this genome)]
(1) L-Serine <=> O-Acetyl-L-serine. L-Serine + Acetyl-CoA <=> O-Acetyl-L-serine + CoA (R00586, EC 2.3.1.30). Catalysed by serine O-acetyltransferase: cysE (CLI64_00200), cysE (CLI64_07565), CLI64_17370, cysE (CLI64_19000).
(2) O-Acetyl-L-serine + Hydrogen sulfide <=> L-Cysteine. O-Acetyl-L-serine + Hydrogen sulfide <=> L-Cysteine + Acetate (R00897, EC 2.5.1.47). Catalysed by cysteine synthase: CLI64_04685, cysK (CLI64_18790), cysK (CLI64_19715), cysK (CLI64_25305).

[Histidine biosynthesis, PRPP => histidine (module M00026, partly present)]
(1) 5-Phospho-alpha-D-ribose 1-diphosphate <=> 1-(5-Phospho-D-ribosyl)-ATP. 1-(5-Phospho-D-ribosyl)-ATP + Diphosphate <=> ATP + 5-Phospho-alpha-D-ribose 1-diphosphate (R01071, EC 2.4.2.17). Catalysed by ATP phosphoribosyltransferase: CLI64_20560; ATP phosphoribosyltransferase regulatory subunit: CLI64_00735.
(2) 1-(5-Phospho-D-ribosyl)-ATP <=> Phosphoribosyl-AMP. 1-(5-Phospho-D-ribosyl)-ATP + H2O <=> Phosphoribosyl-AMP + Diphosphate (R04035, EC 3.6.1.31). Catalysed by phosphoribosyl-AMP cyclohydrolase / phosphoribosyl-ATP pyrophosphohydrolase: CLI64_16405.
(3) Phosphoribosyl-AMP <=> 5-(5-Phospho-D-ribosylaminoformimino)-1-(5-phosphoribosyl)-imidazole-4-carboxamide. Phosphoribosyl-AMP + H2O <=> 5-(5-Phospho-D-ribosylaminoformimino)-1-(5-phosphoribosyl)-imidazole-4-carboxamide (R04037, EC 3.5.4.19). Catalysed by phosphoribosyl-AMP cyclohydrolase / phosphoribosyl-ATP pyrophosphohydrolase: CLI64_16405.
(4) 5-(5-Phospho-D-ribosylaminoformimino)-1-(5-phosphoribosyl)-imidazole-4-carboxamide <=> N-(5'-Phospho-D-1'-ribulosylformimino)-5-amino-1-(5''-phospho-D-ribosyl)-4-imidazolecarboxamide (R04640, EC 5.3.1.16). Catalysed by phosphoribosylformimino-5-aminoimidazole carboxamide ribotide isomerase: hisA (CLI64_21180).
(5) N-(5'-Phospho-D-1'-ribulosylformimino)-5-amino-1-(5''-phospho-D-ribosyl)-4-imidazolecarboxamide <=> D-erythro-1-(Imidazol-4-yl)glycerol 3-phosphate. N-(5'-Phospho-D-1'-ribulosylformimino)-5-amino-1-(5''-phospho-D-ribosyl)-4-imidazolecarboxamide + L-Glutamine <=> D-erythro-1-(Imidazol-4-yl)glycerol 3-phosphate + 1-(5'-Phosphoribosyl)-5-amino-4-imidazolecarboxamide + L-Glutamate (R04558, EC 4.3.2.10). Catalysed by imidazole glycerol-phosphate synthase subunit HisF: CLI64_25670; imidazole glycerol-phosphate synthase subunit HisH: CLI64_12135.
(6) D-erythro-1-(Imidazol-4-yl)glycerol 3-phosphate <=> 3-(Imidazol-4-yl)-2-oxopropyl phosphate. D-erythro-1-(Imidazol-4-yl)glycerol 3-phosphate <=> 3-(Imidazol-4-yl)-2-oxopropyl phosphate + H2O (R03457, EC 4.2.1.19). Catalysed by imidazoleglycerol-phosphate dehydratase: CLI64_18580.
(7) 3-(Imidazol-4-yl)-2-oxopropyl phosphate <=> L-Histidinol phosphate. L-Histidinol phosphate + 2-Oxoglutarate <=> 3-(Imidazol-4-yl)-2-oxopropyl phosphate + L-Glutamate (R03243, EC 2.6.1.9). Catalysed by histidinol-phosphate aminotransferase: hisC (CLI64_10775), hisC (CLI64_19495).
(8) L-Histidinol phosphate <=> L-Histidinol. Reaction R03013. No gene is listed for this step.
(9) L-Histidinol <=> L-Histidinal. L-Histidinol + NAD+ <=> L-Histidinal + NADH + H+ (R03012, EC 1.1.1.23). Catalysed by histidinol dehydrogenase: hisD (CLI64_14335), hisD (CLI64_26600).
(10) L-Histidinal <=> L-Histidine. L-Histidinal + H2O + NAD+ <=> L-Histidine + NADH + H+ (R01163, EC 1.1.1.23). Catalysed by histidinol dehydrogenase: hisD.

[Valine/isoleucine biosynthesis, pyruvate => valine / 2-oxobutanoate => isoleucine (module M00019, partly present)]
(1) Pyruvate <=> (S)-2-Acetolactate. (S)-2-Acetolactate + CO2 <=> 2 Pyruvate (R00226, EC 2.2.1.6). Catalysed by acetolactate synthase I/II/III large subunit: ilvB (CLI64_21265), CLI64_25020; acetolactate synthase I/III small subunit: CLI64_03460.
(2) (S)-2-Acetolactate <=> 3-Hydroxy-3-methyl-2-oxobutanoic acid (R05071, EC 1.1.1.86). Catalysed by ketol-acid reductoisomerase: CLI64_16270.
(3) 3-Hydroxy-3-methyl-2-oxobutanoic acid <=> (R)-2,3-Dihydroxy-3-methylbutanoate. (R)-2,3-Dihydroxy-3-methylbutanoate + NADP+ <=> 3-Hydroxy-3-methyl-2-oxobutanoic acid + NADPH + H+ (R04440, EC 1.1.1.86). Catalysed by ketol-acid reductoisomerase: CLI64_16270.
  Alternative to steps 2-3: (S)-2-Acetolactate => (R)-2,3-Dihydroxy-3-methylbutanoate. (R)-2,3-Dihydroxy-3-methylbutanoate + NADP+ <=> (S)-2-Acetolactate + NADPH + H+ (R04439, EC 1.1.1.86). Catalysed by ketol-acid reductoisomerase: CLI64_16270.
(4) (R)-2,3-Dihydroxy-3-methylbutanoate <=> 3-Methyl-2-oxobutanoic acid. (R)-2,3-Dihydroxy-3-methylbutanoate <=> 3-Methyl-2-oxobutanoic acid + H2O (R04441, EC 4.2.1.9). Catalysed by dihydroxy-acid dehydratase: ilvD (CLI64_10510).
(5) 3-Methyl-2-oxobutanoic acid <=> L-Valine. Reaction R01214. No gene is listed for this step.
(6) New starting compound: 2-Oxobutanoate <=> (S)-2-Aceto-2-hydroxybutanoate. Pyruvate + 2-Oxobutanoate <=> (S)-2-Aceto-2-hydroxybutanoate + CO2 (R08648, EC 2.2.1.6). Catalysed by acetolactate synthase I/II/III large subunit: ilvB, CLI64_25020; acetolactate synthase I/III small subunit: CLI64_03460.
(7) (S)-2-Aceto-2-hydroxybutanoate <=> (R)-3-Hydroxy-3-methyl-2-oxopentanoate (R05069, EC 1.1.1.86). Catalysed by ketol-acid reductoisomerase: CLI64_16270.
(8) (R)-3-Hydroxy-3-methyl-2-oxopentanoate <=> (R)-2,3-Dihydroxy-3-methylpentanoate. (R)-2,3-Dihydroxy-3-methylpentanoate + NADP+ <=> (R)-3-Hydroxy-3-methyl-2-oxopentanoate + NADPH + H+ (R05068, EC 1.1.1.86). Catalysed by ketol-acid reductoisomerase: CLI64_16270.
(9) (R)-2,3-Dihydroxy-3-methylpentanoate <=> (S)-3-Methyl-2-oxopentanoic acid. (R)-2,3-Dihydroxy-3-methylpentanoate <=> (S)-3-Methyl-2-oxopentanoic acid + H2O (R05070, EC 4.2.1.9). Catalysed by dihydroxy-acid dehydratase: ilvD.
(10) (S)-3-Methyl-2-oxopentanoic acid <=> L-Isoleucine. Reaction R02199. No gene is listed for this step.

[Riboflavin biosynthesis, plants and bacteria, GTP => riboflavin/FMN/FAD (module M00125, partly present)]
(1) GTP <=> 2,5-Diamino-6-(5-phospho-D-ribosylamino)pyrimidin-4(3H)-one. GTP + 4 H2O <=> Formate + 2,5-Diamino-6-(5-phospho-D-ribosylamino)pyrimidin-4(3H)-one + 2 Orthophosphate (R00425, EC 3.5.4.25). Catalysed by 3,4-dihydroxy 2-butanone 4-phosphate synthase / GTP cyclohydrolase II: CLI64_19790.
